Pathway: Nicotinate and nicotinamide metabolism - Acinetobacter baumannii D1279779
KEGG pathway abad00760
Organism: Acinetobacter baumannii D1279779 (Prokaryotes > Bacteria > other Gammaproteobacteria > Acinetobacter)
Genes are placed on KEGG's reference pathway by orthology. The organism may not use every step.
Class: Metabolism > Metabolism of cofactors and vitamins

## NAD biosynthesis, aspartate => quinolinate => NAD (module M00115, partly present)
1. L-Aspartate => Iminoaspartate. L-Aspartate + Oxygen <=> Iminoaspartate + Hydrogen peroxide (R00481, EC 1.4.3.16). Catalysed by L-aspartate oxidase: nabB (ABD1_25130). Alternatively: L-Aspartate + NAD+ <=> Iminoaspartate + NADH + H+ (R07410, EC 1.4.1.21). Catalysed by aspartate dehydrogenase: ABD1_09080. Alternatively: L-Aspartate + NADP+ <=> Iminoaspartate + NADPH + H+ (R07407, EC 1.4.1.21). Catalysed by aspartate dehydrogenase: ABD1_09080.
2. Iminoaspartate => Quinolinate. Quinolinate + 2 H2O + Orthophosphate <=> Iminoaspartate + Glycerone phosphate (R04292, EC 2.5.1.72). Catalysed by quinolinate synthase: nadA (ABD1_06620).
3. Quinolinate => Nicotinate D-ribonucleotide. Nicotinate D-ribonucleotide + Diphosphate + CO2 <=> Quinolinate + 5-Phospho-alpha-D-ribose 1-diphosphate (R03348, EC 2.4.2.19). Catalysed by nicotinate-nucleotide pyrophosphorylase (carboxylating): nadC (ABD1_00440).
4. Nicotinate D-ribonucleotide <=> Deamino-NAD+. Reaction R03005. No gene is listed for this step.
5. Deamino-NAD+ => NAD+. ATP + Deamino-NAD+ + L-Glutamine + H2O <=> AMP + Diphosphate + NAD+ + L-Glutamate (R00257, EC 6.3.5.1). Catalysed by NAD+ synthase (glutamine-hydrolysing): nadE (ABD1_08060).

## Further reactions
* Succinate semialdehyde => Succinate. Succinate semialdehyde + NAD+ + H2O <=> Succinate + NADH + H+ (R00713, EC 1.2.1.16). Catalysed by succinate-semialdehyde dehydrogenase / glutarate-semialdehyde dehydrogenase: gabD (ABD1_08030), gabD (ABD1_31750).
* Succinate semialdehyde => Succinate. Succinate semialdehyde + NADP+ + H2O <=> Succinate + NADPH + H+ (R00714, EC 1.2.1.16, 1.2.1.79). Catalysed by succinate-semialdehyde dehydrogenase / glutarate-semialdehyde dehydrogenase: gabD.
* Nicotinate D-ribonucleotide <=> Nicotinate. Nicotinate D-ribonucleotide + Diphosphate + ADP + Orthophosphate <=> Nicotinate + 5-Phospho-alpha-D-ribose 1-diphosphate + ATP + H2O + H+ (R01724, EC 6.3.4.21). Catalysed by nicotinate phosphoribosyltransferase: pncB (ABD1_32820).
* Nicotinate D-ribonucleotide => Nicotinate D-ribonucleoside. Nicotinate D-ribonucleotide + H2O <=> Nicotinate D-ribonucleoside + Orthophosphate (R03346, EC 3.1.3.5). Catalysed by 5'-nucleotidase: ABD1_17490; 5'/3'-nucleotidase: surE (ABD1_24200).
* Deamino-NAD+ => Nicotinate D-ribonucleotide. Deamino-NAD+ + H2O <=> AMP + Nicotinate D-ribonucleotide (R03004, EC 3.6.1.22, 3.6.1.9). Catalysed by NAD+ diphosphatase: ABD1_10710; nucleoside triphosphate diphosphatase: mazG (ABD1_05870).
* Nicotinamide => Nicotinate. Nicotinamide + H2O <=> Nicotinate + Ammonia (R01268, EC 3.5.1.19). Catalysed by nicotinamidase/pyrazinamidase: pncA (ABD1_33230).
* NAD+ => Nicotinamide D-ribonucleotide. NAD+ + H2O <=> AMP + Nicotinamide D-ribonucleotide (R00103, EC 3.6.1.22, 3.6.1.9). Catalysed by NAD+ diphosphatase: ABD1_10710; nucleoside triphosphate diphosphatase: mazG.
* NAD+ => NADP+. ATP + NAD+ <=> ADP + NADP+ (R00104, EC 2.7.1.23). Catalysed by NAD+ kinase: ppnK (ABD1_22810).
* NAD+ <=> NADP+. NADPH + NAD+ <=> NADP+ + NADH (R00112, EC 1.6.1.1). Catalysed by NAD(P) transhydrogenase: sthA (ABD1_23300).
* NAD+ => Nicotinamide. NAD+ + Histone N6-acetyl-L-lysine + H2O <=> Nicotinamide + Histone-L-lysine + O-Acetyl-ADP-ribose + H+ (R10633, EC 2.3.1.286). Catalysed by NAD-dependent protein deacetylase/lipoamidase: ABD1_15390.
* NAD+ => Nicotinamide. NAD+ + Protein N6-acetyl-L-lysine + H2O <=> Nicotinamide + Protein lysine + O-Acetyl-ADP-ribose + H+ (R10634, EC 2.3.1.286). Catalysed by NAD-dependent protein deacetylase/lipoamidase: ABD1_15390.
* NAD+ <=> NADP+. NADPH + NAD+ + H+ <=> NADP+ + NADH + H+ (R13176, EC 7.1.1.1). Catalysed by proton-translocating NAD(P)+ transhydrogenase subunit alpha: pntA-1 (ABD1_05730), pntA-2 (ABD1_05740); proton-translocating NAD(P)+ transhydrogenase subunit beta: pntB (ABD1_05750).
* Nicotinamide D-ribonucleotide <=> Nicotinamide. Nicotinamide D-ribonucleotide + Diphosphate <=> Nicotinamide + 5-Phospho-alpha-D-ribose 1-diphosphate (R01271, EC 2.4.2.12). Catalysed by nicotinamide phosphoribosyltransferase: ABD1_18010.
* Nicotinamide D-ribonucleotide => Nicotinate D-ribonucleotide. Nicotinamide D-ribonucleotide + H2O <=> Nicotinate D-ribonucleotide + Ammonia (R02322, EC 3.5.1.42). Catalysed by nicotinamide-nucleotide amidase: ABD1_11980, ABD1_13850.
* Nicotinamide D-ribonucleotide => Nicotinamide-beta-riboside. Nicotinamide D-ribonucleotide + H2O <=> Nicotinamide-beta-riboside + Orthophosphate (R02323, EC 3.1.3.5). Catalysed by 5'-nucleotidase: ABD1_17490; 5'/3'-nucleotidase: surE.

## Compounds on the reference map, across all species
NAD+; NADP+; Pyruvate; Succinate; L-Aspartate; Glycerone phosphate; Fumarate; Nicotinamide; Propanoate; Succinate semialdehyde; Nicotinate; 4-Aminobutanoate; Nicotinamide D-ribonucleotide; Nicotine; Deamino-NAD+; 2,3-Dimethylmaleate; 6-Hydroxynicotinate; (S)-6-Hydroxynicotine; 2,5-Dihydroxypyridine; Nicotinate D-ribonucleotide; 6-Hydroxypseudooxynicotine; Maleic acid; Maleamate; Methylitaconate; 1-Methylnicotinamide; 2-Methyleneglutarate; (R)-6-Hydroxynicotine; 2,6-Dihydroxypyridine; Nicotinamide-beta-riboside; 2,3,6-Trihydroxypyridine; (2R,3S)-2,3-Dimethylmalate; Quinolinate; 6-Oxo-1,4,5,6-tetrahydronicotinate; Nicotinurate; Iminoaspartate; Nicotinate D-ribonucleoside; N1-Methyl-2-pyridone-5-carboxamide; N1-Methyl-4-pyridone-5-carboxamide; 1-Methylpyrrolinium; 2,6-Dihydroxynicotinate; 2,6-Dihydroxypseudooxynicotine; 4-Methylaminobutyrate; 2,6-Dihydroxy-N-methylmyosmine; Blue pigment; 2-Formylglutarate; (R)-Nicotine; (S)-2-(Hydroxymethyl)glutarate; N-Formylmaleamic acid; 4-Oxo-1-(3-pyridyl)-1-butanone; 3-Succinoylpyridine; 6-Hydroxy-3-succinoylpyridine; Pseudooxynicotine; 3,3'-Bipyridine-2,2',5,5',6,6'-hexol; 5-(N-Methyl-4,5-dihydro-1H-pyrrol-2-yl)pyridin-2-ol; N-Methylmyosmine

## Related pathways
* Citrate cycle (TCA cycle); Alanine, aspartate and glutamate metabolism; Tryptophan metabolism; Pyruvate metabolism; C5-Branched dibasic acid metabolism
